Lipid Metabolism in an organism or community that the file does not name
Subsystem of SRR9219909.asm1 (Gibbons-Lab/2021_microbiome_course_data), a genome-scale metabolic model of an organism or community that the file does not name. It holds 7 reactions and 3 genes.
The model file names no subsystems; reactions are grouped by the subsystem or pathway that their identifiers have in BiGG, VMH, KEGG or MetaCyc, so a group may be only a fragment of its pathway.

1. Transport by Glut-5 Transporter into Extracellular Space
   D-Glucarate [extracellular space] <=> D-Glucarate [cytosol]

2. Glycerate kinase
   ATP + (R)-Glycerate => 3-Phospho-D-glycerate + ADP + H+  (cytosol)
   Genes: k141_139_231

3. Glycerophosphodiester phosphodiesterase (Glycerophosphocholine)
   Sn-Glycero-3-phosphocholine + H2O => Choline + Glycerol 3-phosphate + H+  (extracellular space)
   Genes: k141_134_333

4. Glycerophosphodiester phosphodiesterase (Glycerophosphoethanolamine)
   Glycerophosphoglycerol + H2O => Glycerol 3-phosphate + Glycerol + H+  (extracellular space)
   Genes: k141_134_333

5. Glycerophosphodiester phosphodiesterase (Glycerophosphoserine)
   Glycerophosphoserine + H2O => Glycerol 3-phosphate + H+ + L-Serine  (extracellular space)
   Genes: k141_134_333

6. Glycerophosphodiester phosphodiesterase (Glycerophosphoglycerol)
   Glycerophosphoglycerol [extracellular space] + H2O [cytosol] => Glycerol 3-phosphate [cytosol] + Glycerol [cytosol] + H+ [cytosol]
   Genes: k141_134_333

7. NAD diphosphatase, peroxisomal
   H2O + NAD+ <=> AMP + NMN + 2 H+  (cytosol)
   Genes: k141_247_539